Organism: Bos taurus
Category: Metabolic

Reactions:
1. NADH + Dihydroxyacetone phosphate + Hydrogen Ion => NAD + Glycerol 3-phosphate; catalyst: Glycerol-3-phosphate dehydrogenase [NAD(+)], cytoplasmic (GPD1)
2. Tetradecanoyl-CoA + Glycerol 3-phosphate => Coenzyme A + LPA(14:0/0:0); catalyst: Dihydroxyacetone phosphate acyltransferase (GNPAT)
3. Transport: LPA(14:0/0:0) [Mitochondrial Outer Membrane] => LPA(14:0/0:0) [Endoplasmic Reticulum Membrane]
4. alpha-Linolenoyl-CoA + LPA(14:0/0:0) => Coenzyme A + PA(14:0/18:3(9Z,12Z,15Z)); catalyst: 1-acyl-sn-glycerol-3-phosphate acyltransferase alpha (AGPAT1)
5. Water + PA(14:0/18:3(9Z,12Z,15Z)) => DG(14:0/18:3(9Z,12Z,15Z)/0:0) + Phosphate; catalyst: Lipin 1 (LPIN1)
6. DG(14:0/18:3(9Z,12Z,15Z)/0:0) + Osbondoyl-CoA => Coenzyme A + TG(14:0/18:3(9Z,12Z,15Z)/22:5(4Z,7Z,10Z,13Z,16Z)); catalyst: Diacylglycerol O-acyltransferase 1 (DGAT1)

Linked pathways:
Glycolysis via Dihydroxyacetone phosphate

Proteins:
Glycerol-3-phosphate dehydrogenase [NAD(+)], cytoplasmic (GPD1, Q5EA88); Dihydroxyacetone phosphate acyltransferase (GNPAT, A4IF87); Lipin 1 (LPIN1, E1BPE8); Diacylglycerol O-acyltransferase 1 (DGAT1, Q8MK44); 1-acyl-sn-glycerol-3-phosphate acyltransferase alpha (AGPAT1, Q95JH2)

Metabolites:
Coenzyme A; DG(14:0/18:3(9Z,12Z,15Z)/0:0); Dihydroxyacetone phosphate; Glycerol 3-phosphate; Hydrogen Ion; LPA(14:0/0:0); NAD; NADH; Osbondoyl-CoA; PA(14:0/18:3(9Z,12Z,15Z)); Phosphate; TG(14:0/18:3(9Z,12Z,15Z)/22:5(4Z,7Z,10Z,13Z,16Z)); Tetradecanoyl-CoA; Water; alpha-Linolenoyl-CoA

Summary:
A triglyceride (TG, triacylglycerol, TAG, or triacylglyceride) is an ester derived from glycerol and three fatty acids. Triglycerides are the main constituents of body fat in humans and other animals, as well as vegetable fat. They are also present in the blood to enable the bidirectional transference of adipose fat and blood glucose from the liver, and are a major component of human skin oils (Wikipedia). De novo biosynthesis of triglycerides is also known as the phosphatidic acid pathway, and it is mainly associated with the liver and adipose tissue. All membrane-localized enzymes are coloured dark green in the image. First, dihydroxyacetone phosphate (or glycerone phosphate) from glycolysis is used by the cytosolic enzyme glycerol-3-phosphate dehydrogenase [NAD(+)] to synthesize sn-glycerol 3-phosphate. Second, the mitochondrial outer membrane enzyme glycerol-3-phosphate acyltransferase esterifies an acyl-group to the sn-1 position of sn-glycerol 3-phosphate to form 1-acyl-sn-glycerol 3-phosphate (lysophosphatidic acid or LPA). The next three steps are localized to the endoplasmic reticulum membrane. The enzyme 1-acyl-sn-glycerol-3-phosphate acyltransferase converts LPA into phosphatidic acid (1,2-diacyl-sn-glycerol 3-phosphate) by esterifying an acyl-group to the sn-2 position of the glycerol backbone. Next, magnesium-dependent phosphatidate phosphatase catalyzes the conversion of phosphatidic acid into diacylglycerol. Last, the enzyme diacylglycerol O-acyltransferase synthesizes triacylglycerol from diacylglycerol and a fatty acyl-CoA.

Pathway: De Novo Triacylglycerol Biosynthesis TG(14:0/18:3(9Z,12Z,15Z)/22:5(4Z,7Z,10Z,13Z,16Z)) (SMP0072911, PW073927)